One subsystem of ecModel_batch (SysBioChalmers/EnzymeConstrained_humanModels), a genome-scale metabolic model of Homo sapiens: 445 reactions and 96 genes (part 1 of 2).

- ADP + H2O → pmet_HMR_3998 in the cytosol. (arm), encoded by ENTPD1 or CANT1 or ENTPD5 or ENTPD4 or ENTPD6.
- pmet_HMR_3998 [cytosol] + 3.5935e-06 prot_P49961 [extracellular] → AMP [cytosol] + H+ [cytosol] + Pi [cytosol]. (No1), encoded by ENTPD1.
- pmet_HMR_3998 [cytosol] + 1.1671e-06 prot_Q8WVQ1 [extracellular] → AMP [cytosol] + H+ [cytosol] + Pi [cytosol]. (No2), encoded by CANT1.
- pmet_HMR_3998 [cytosol] + 1.1671e-06 prot_O75356 [extracellular] → AMP [cytosol] + H+ [cytosol] + Pi [cytosol]. (No3), encoded by ENTPD5.
- pmet_HMR_3998 [cytosol] + 1.1671e-06 prot_Q9Y227 [extracellular] → AMP [cytosol] + H+ [cytosol] + Pi [cytosol]. (No4), encoded by ENTPD4.
- pmet_HMR_3998 [cytosol] + 1.1671e-06 prot_O75354 [extracellular] → AMP [cytosol] + H+ [cytosol] + Pi [cytosol]. (No5), encoded by ENTPD6.
- ATP → pmet_HMR_4000 in the cytosol. (arm), encoded by ADCY2 or ADCY7 or ADCY3 or NPR2 or ADCY9 or ADCY1 or NPR1 or ADCY6.
- pmet_HMR_4000 [cytosol] + 8.1699e-06 prot_Q08462 [extracellular] → cAMP [cytosol] + PPi [cytosol]. (No1), encoded by ADCY2.
- cAMP + H2O → pmet_HMR_4014 in the cytosol. (arm), encoded by PDE4A or PDE8A or ENSG00000112541 or PDE4D or IL18BP or PDE5A or PDE3B or PDE1C or PDE6D or PDE7B or PDE4B or PDE6G or PDE7A.
- pmet_HMR_4014 [cytosol] + 4.1459e-05 prot_P27815 [extracellular] → AMP [cytosol] + H+ [cytosol]. (No1), encoded by PDE4A.
- pmet_HMR_4014 [cytosol] + 4.1459e-05 prot_O60658 [extracellular] → AMP [cytosol] + H+ [cytosol]. (No2), encoded by PDE8A.
- pmet_HMR_4014 [cytosol] + 4.8991e-07 prot_Q9Y233 [extracellular] → AMP [cytosol] + H+ [cytosol]. (No3), encoded by ENSG00000112541.
- pmet_HMR_4014 [cytosol] + 4.1459e-05 prot_Q08499 [extracellular] → AMP [cytosol] + H+ [cytosol]. (No4), encoded by PDE4D.
- pmet_HMR_4014 [cytosol] + 4.1459e-05 prot_O95998 [extracellular] → AMP [cytosol] + H+ [cytosol]. (No5), encoded by IL18BP.
- pmet_HMR_4014 [cytosol] + 6.3131e-08 prot_O76074 [extracellular] → AMP [cytosol] + H+ [cytosol]. (No6), encoded by PDE5A.
- pmet_HMR_4014 [cytosol] + 4.8991e-07 prot_Q13370 [extracellular] → AMP [cytosol] + H+ [cytosol]. (No7), encoded by PDE3B.
- pmet_HMR_4014 [cytosol] + 4.8991e-07 prot_Q14123 [extracellular] → AMP [cytosol] + H+ [cytosol]. (No8), encoded by PDE1C.
- pmet_HMR_4014 [cytosol] + 4.1459e-05 prot_O43924 [extracellular] → AMP [cytosol] + H+ [cytosol]. (No9), encoded by PDE6D.
- pmet_HMR_4014 [cytosol] + 4.1459e-05 prot_Q9NP56 [extracellular] → AMP [cytosol] + H+ [cytosol]. (No10), encoded by PDE7B.
- pmet_HMR_4014 [cytosol] + 4.1459e-05 prot_Q07343 [extracellular] → AMP [cytosol] + H+ [cytosol]. (No11), encoded by PDE4B.
- pmet_HMR_4014 [cytosol] + 6.3131e-08 prot_P18545 [extracellular] → AMP [cytosol] + H+ [cytosol]. (No12), encoded by PDE6G.
- pmet_HMR_4014 [cytosol] + 4.1459e-05 prot_Q13946 [extracellular] → AMP [cytosol] + H+ [cytosol]. (No13), encoded by PDE7A.
- pmet_HMR_4000 [cytosol] + 8.1699e-06 prot_P51828 [extracellular] → cAMP [cytosol] + PPi [cytosol]. (No2), encoded by ADCY7.
- pmet_HMR_4000 [cytosol] + 8.1699e-06 prot_O60266 [extracellular] → cAMP [cytosol] + PPi [cytosol]. (No3), encoded by ADCY3.
- pmet_HMR_4000 [cytosol] + 9.6787e-06 prot_P20594 [extracellular] → cAMP [cytosol] + PPi [cytosol]. (No4), encoded by NPR2.
- pmet_HMR_4000 [cytosol] + 8.1699e-06 prot_O60503 [extracellular] → cAMP [cytosol] + PPi [cytosol]. (No5), encoded by ADCY9.
- pmet_HMR_4000 [cytosol] + 8.1699e-06 prot_Q08828 [extracellular] → cAMP [cytosol] + PPi [cytosol]. (No6), encoded by ADCY1.
- pmet_HMR_4000 [cytosol] + 9.6787e-06 prot_P16066 [extracellular] → cAMP [cytosol] + PPi [cytosol]. (No7), encoded by NPR1.
- pmet_HMR_4000 [cytosol] + 8.1699e-06 prot_O43306 [extracellular] → cAMP [cytosol] + PPi [cytosol]. (No8), encoded by ADCY6.
- 2 ADP → pmet_HMR_4002 in the cytosol. (arm), encoded by AK2 or AK6 or AK1 or AK7 or AK3 or AK9 or AK4 or TAF9.
- pmet_HMR_4002 [cytosol] + 7.0952e-07 prot_P54819 [extracellular] → AMP [cytosol] + ATP [cytosol]. (No1), encoded by AK2.
- pmet_HMR_4002 [cytosol] + 7.0952e-07 prot_Q9Y3D8 [extracellular] → AMP [cytosol] + ATP [cytosol]. (No2), encoded by AK6.
- pmet_HMR_4002 [cytosol] + 7.0952e-07 prot_P00568 [extracellular] → AMP [cytosol] + ATP [cytosol]. (No3), encoded by AK1.
- pmet_HMR_4002 [cytosol] + 7.0952e-07 prot_Q96M32 [extracellular] → AMP [cytosol] + ATP [cytosol]. (No4), encoded by AK7.
- pmet_HMR_4002 [cytosol] + 2.3742e-06 prot_Q9UIJ7 [extracellular] → AMP [cytosol] + ATP [cytosol]. (No5), encoded by AK3.
- pmet_HMR_4002 [cytosol] + 5.5556e-07 prot_Q5TCS8 [extracellular] → AMP [cytosol] + ATP [cytosol]. (No6), encoded by AK9.
- pmet_HMR_4002 [cytosol] + 1.9841e-07 prot_P27144 [extracellular] → AMP [cytosol] + ATP [cytosol]. (No7), encoded by AK4.
- 2 ADP → pmet_HMR_4004 in the mitochondria. (arm), encoded by AK2 or AK6 or AK1 or AK7 or AK3 or AK9 or AK4 or TAF9.
- 7.0952e-07 prot_P54819 [extracellular] + pmet_HMR_4004 [mitochondria] → AMP [mitochondria] + ATP [mitochondria]. (No1), encoded by AK2.
- 7.0952e-07 prot_Q9Y3D8 [extracellular] + pmet_HMR_4004 [mitochondria] → AMP [mitochondria] + ATP [mitochondria]. (No2), encoded by AK6.
- 7.0952e-07 prot_P00568 [extracellular] + pmet_HMR_4004 [mitochondria] → AMP [mitochondria] + ATP [mitochondria]. (No3), encoded by AK1.
- 7.0952e-07 prot_Q96M32 [extracellular] + pmet_HMR_4004 [mitochondria] → AMP [mitochondria] + ATP [mitochondria]. (No4), encoded by AK7.
- 2.3742e-06 prot_Q9UIJ7 [extracellular] + pmet_HMR_4004 [mitochondria] → AMP [mitochondria] + ATP [mitochondria]. (No5), encoded by AK3.
- 5.5556e-07 prot_Q5TCS8 [extracellular] + pmet_HMR_4004 [mitochondria] → AMP [mitochondria] + ATP [mitochondria]. (No6), encoded by AK9.
- 1.9841e-07 prot_P27144 [extracellular] + pmet_HMR_4004 [mitochondria] → AMP [mitochondria] + ATP [mitochondria]. (No7), encoded by AK4.
- AMP + H2O → pmet_HMR_4010 in the cytosol. (arm), encoded by NT5C2 or NT5C3A or NT5C or NT5E or NT5C3B or RBAK or NT5M.
- pmet_HMR_4010 [cytosol] + 9.6117e-07 prot_P49902 [extracellular] → adenosine [cytosol] + Pi [cytosol]. (No1), encoded by NT5C2.
- adenosine + ATP → pmet_HMR_4012 in the cytosol. (arm), encoded by ADK or DCK.
- pmet_HMR_4012 [cytosol] + 0.00055556 prot_P55263 [extracellular] → ADP [cytosol] + AMP [cytosol] + H+ [cytosol]. (No1), encoded by ADK.
- pmet_HMR_4012 [cytosol] + 0.00069444 prot_P27707 [extracellular] → ADP [cytosol] + AMP [cytosol] + H+ [cytosol]. (No2), encoded by DCK.
- adenosine [cytosol] + H2O [cytosol] + 1.5432e-06 prot_P00813 [extracellular] → inosine [cytosol] + NH3 [cytosol]. (No1), encoded by ADA.
- inosine [cytosol] + Pi [cytosol] + 4.9603e-06 prot_P00491 [extracellular] → hypoxanthine [cytosol] + ribose-1-phosphate [cytosol]. (No1), encoded by PNP.
- 2-deoxy-D-ribose-1-phosphate + hypoxanthine → pmet_HMR_4709 in the cytosol. (arm), encoded by TYMP or PNP.
- 3.3875e-05 prot_P19971 [extracellular] + pmet_HMR_4709 [cytosol] → deoxyinosine [cytosol] + Pi [cytosol]. (No1), encoded by TYMP.
- deoxyinosine + Pi → pmet_HMR_4709_REV in the cytosol. (reversible) (arm), encoded by TYMP or PNP.
- 3.3875e-05 prot_P19971 [extracellular] + pmet_HMR_4709_REV [cytosol] → 2-deoxy-D-ribose-1-phosphate [cytosol] + hypoxanthine [cytosol]. (reversible) (No1), encoded by TYMP.
- 2-deoxy-D-ribose-1-phosphate + guanine → pmet_HMR_4603 in the cytosol. (arm), encoded by TYMP or PNP.
- pmet_HMR_4603 [cytosol] + 3.3875e-05 prot_P19971 [extracellular] → deoxyguanosine [cytosol] + Pi [cytosol]. (No1), encoded by TYMP.
- ATP [cytosol] + deoxyguanosine [cytosol] + 9.2593e-05 prot_Q16854 [extracellular] → ADP [cytosol] + dGMP [cytosol] + H+ [cytosol]. (No1), encoded by DGUOK.
- dGMP + H2O → pmet_HMR_4602 in the cytosol. (arm), encoded by NT5C2 or NT5C3A or NT5C or NT5E or NT5C3B or RBAK or NT5M.
- 9.6117e-07 prot_P49902 [extracellular] + pmet_HMR_4602 [cytosol] → deoxyguanosine [cytosol] + Pi [cytosol]. (No1), encoded by NT5C2.
- deoxyguanosine + Pi → pmet_HMR_4603_REV in the cytosol. (reversible) (arm), encoded by TYMP or PNP.
- 3.3875e-05 prot_P19971 [extracellular] + pmet_HMR_4603_REV [cytosol] → 2-deoxy-D-ribose-1-phosphate [cytosol] + guanine [cytosol]. (reversible) (No1), encoded by TYMP.
- 2-deoxy-D-ribose-1-phosphate + adenine → pmet_HMR_4695 in the cytosol. (arm), encoded by TYMP or PNP.
- 3.3875e-05 prot_P19971 [extracellular] + pmet_HMR_4695 [cytosol] → deoxyadenosine [cytosol] + Pi [cytosol]. (No1), encoded by TYMP.
- deoxyadenosine [cytosol] + H2O [cytosol] + 1.5432e-06 prot_P00813 [extracellular] → deoxyinosine [cytosol] + NH3 [cytosol]. (No1), encoded by ADA.
- deoxyadenosine + Pi → pmet_HMR_4695_REV in the cytosol. (reversible) (arm), encoded by TYMP or PNP.
- 3.3875e-05 prot_P19971 [extracellular] + pmet_HMR_4695_REV [cytosol] → 2-deoxy-D-ribose-1-phosphate [cytosol] + adenine [cytosol]. (reversible) (No1), encoded by TYMP.
- adenine [cytosol] + PRPP [cytosol] + 9.9206e-05 prot_P07741 [extracellular] → AMP [cytosol] + PPi [cytosol]. (reversible) (No1), encoded by APRT.
- 2.5253e-06 prot_P00491 [extracellular] + pmet_HMR_4695_REV [cytosol] → 2-deoxy-D-ribose-1-phosphate [cytosol] + adenine [cytosol]. (reversible) (No2), encoded by PNP.
- 2.5253e-06 prot_P00491 [extracellular] + pmet_HMR_4695 [cytosol] → deoxyadenosine [cytosol] + Pi [cytosol]. (No2), encoded by PNP.
- guanine [cytosol] + PRPP [cytosol] + 1.0893e-05 prot_P00492 [extracellular] → GMP [cytosol] + PPi [cytosol]. (reversible) (No1), encoded by HPRT1.
- GMP + H+ + NADPH → pmet_HMR_4419 in the cytosol. (arm), encoded by GMPR2 or GMPR.
- pmet_HMR_4419 [cytosol] + 0.00028011 prot_Q9P2T1 [extracellular] → IMP [cytosol] + NADP+ [cytosol] + NH3 [cytosol]. (No1), encoded by GMPR2.
- H2O + IMP + NAD+ → pmet_HMR_4040 in the cytosol. (arm), encoded by IMPDH1 or IMPDH2.
- pmet_HMR_4040 [cytosol] + 0.00023148 prot_P20839 [extracellular] → H+ [cytosol] + NADH [cytosol] + xanthosine-5-phosphate [cytosol]. (No1), encoded by IMPDH1.
- ATP [cytosol] + glutamine [cytosol] + H2O [cytosol] + xanthosine-5-phosphate [cytosol] + 0.00064599 prot_P49915 [extracellular] → AMP [cytosol] + glutamate [cytosol] + GMP [cytosol] + 2 H+ [cytosol] + PPi [cytosol]. (No1), encoded by GMPS.
- GMP + H2O → pmet_HMR_4449 in the cytosol. (arm), encoded by NT5C2 or NT5C3A or NT5C or NT5E or NT5C3B or RBAK or NT5M.
- 9.6117e-07 prot_P49902 [extracellular] + pmet_HMR_4449 [cytosol] → guanosine [cytosol] + Pi [cytosol]. (No1), encoded by NT5C2.
- guanosine [cytosol] + Pi [cytosol] + 8.9606e-06 prot_P00491 [extracellular] → guanine [cytosol] + ribose-1-phosphate [cytosol]. (No1), encoded by PNP.
- guanine [cytosol] + ribose-1-phosphate [cytosol] + 5.787e-06 prot_P00491 [extracellular] → guanosine [cytosol] + Pi [cytosol]. (reversible) (No1), encoded by PNP.
- hypoxanthine [cytosol] + ribose-1-phosphate [cytosol] + 2.5253e-06 prot_P00491 [extracellular] → inosine [cytosol] + Pi [cytosol]. (reversible) (No1), encoded by PNP.
- ribose-1-phosphate [cytosol] + xanthine [cytosol] + 2.5253e-06 prot_P00491 [extracellular] → Pi [cytosol] + xanthosine [cytosol]. (reversible) (No1), encoded by PNP.
- Pi [cytosol] + xanthosine [cytosol] + 6.9444e-05 prot_P00491 [extracellular] → ribose-1-phosphate [cytosol] + xanthine [cytosol]. (No1), encoded by PNP.
- PRPP [cytosol] + xanthine [cytosol] + 9.5785e-05 prot_P00492 [extracellular] → PPi [cytosol] + xanthosine-5-phosphate [cytosol]. (No1), encoded by HPRT1.
- ATP [cytosol] + NH3 [cytosol] + xanthosine-5-phosphate [cytosol] + 0.00029773 prot_P49915 [extracellular] → AMP [cytosol] + GMP [cytosol] + H+ [cytosol] + PPi [cytosol]. (No1), encoded by GMPS.
- GMP [cytosol] + PPi [cytosol] + 4.7893e-05 prot_P00492 [extracellular] → guanine [cytosol] + PRPP [cytosol]. (No1), encoded by HPRT1.
- glutamine [cytosol] + H2O [cytosol] + PRPP [cytosol] + 0.011223 prot_Q06203 [extracellular] → 5-phosphoribosylamine [cytosol] + glutamate [cytosol] + PPi [cytosol]. (No1), encoded by PPAT.
- 5-phosphoribosylamine [cytosol] + ATP [cytosol] + glycine [cytosol] + 3.7037e-05 prot_P22102 [extracellular] → ADP [cytosol] + GAR [cytosol] + H+ [cytosol] + Pi [cytosol]. (No1), encoded by GART.
- hypoxanthine [cytosol] + PRPP [cytosol] + 3.268e-05 prot_P00492 [extracellular] → IMP [cytosol] + PPi [cytosol]. (reversible) (No1), encoded by HPRT1.
- aspartate + GTP + IMP → pmet_HMR_4042 in the cytosol. (arm), encoded by ADSS2 or ADSS1.
- pmet_HMR_4042 [cytosol] + 5.0505e-05 prot_P30520 [extracellular] → adenylosuccinate [cytosol] + GDP [cytosol] + 2 H+ [cytosol] + Pi [cytosol]. (No1), encoded by ADSS2.
- adenylosuccinate → pmet_HMR_4412_REV in the cytosol. (reversible) (arm), encoded by TNRC6B or ADSL.
- 0.00015964 prot_Q9UPQ9 [extracellular] + pmet_HMR_4412_REV [cytosol] → AMP [cytosol] + fumarate [cytosol]. (reversible) (No1), encoded by TNRC6B.
- AMP + fumarate → pmet_HMR_4412 in the cytosol. (arm), encoded by TNRC6B or ADSL.
- pmet_HMR_4412 [cytosol] + 9.5785e-05 prot_Q9UPQ9 [extracellular] → adenylosuccinate [cytosol]. (No1), encoded by TNRC6B.
- pmet_HMR_4412 [cytosol] + 9.5785e-05 prot_P30566 [extracellular] → adenylosuccinate [cytosol]. (No2), encoded by ADSL.
- AICAR + fumarate → pmet_HMR_4812 in the cytosol. (arm), encoded by TNRC6B or ADSL.
- 9.5785e-05 prot_Q9UPQ9 [extracellular] + pmet_HMR_4812 [cytosol] → SAICAR [cytosol]. (No1), encoded by TNRC6B.
- SAICAR → pmet_HMR_4812_REV in the cytosol. (reversible) (arm), encoded by TNRC6B or ADSL.
- 3.11e-06 prot_Q9UPQ9 [extracellular] + pmet_HMR_4812_REV [cytosol] → AICAR [cytosol] + fumarate [cytosol]. (reversible) (No1), encoded by TNRC6B.
- 10-formyl-THF [cytosol] + AICAR [cytosol] + 3.23e-05 prot_P31939 [extracellular] → FAICAR [cytosol] + THF [cytosol]. (No1), encoded by ATIC.
- FAICAR [cytosol] + 3.23e-05 prot_P31939 [extracellular] → H2O [cytosol] + IMP [cytosol]. (No1), encoded by ATIC.
- H2O + IMP → pmet_HMR_4417 in the cytosol. (arm), encoded by NT5C2 or NT5C3A or NT5C or NT5E or NT5C3B or RBAK or NT5M.
- 9.6117e-07 prot_P49902 [extracellular] + pmet_HMR_4417 [cytosol] → inosine [cytosol] + Pi [cytosol]. (No1), encoded by NT5C2.
- 9.6117e-07 prot_Q9H0P0 [extracellular] + pmet_HMR_4417 [cytosol] → inosine [cytosol] + Pi [cytosol]. (No2), encoded by NT5C3A.
- 2.8607e-07 prot_Q8TCD5 [extracellular] + pmet_HMR_4417 [cytosol] → inosine [cytosol] + Pi [cytosol]. (No3), encoded by NT5C.
- 9.6117e-07 prot_P21589 [extracellular] + pmet_HMR_4417 [cytosol] → inosine [cytosol] + Pi [cytosol]. (No4), encoded by NT5E.
- 9.6117e-07 prot_Q969T7 [extracellular] + pmet_HMR_4417 [cytosol] → inosine [cytosol] + Pi [cytosol]. (No5), encoded by NT5C3B.
- 2.8607e-07 prot_Q9NYW8 [extracellular] + pmet_HMR_4417 [cytosol] → inosine [cytosol] + Pi [cytosol]. (No6), encoded by RBAK.
- 2.8607e-07 prot_Q9NPB1 [extracellular] + pmet_HMR_4417 [cytosol] → inosine [cytosol] + Pi [cytosol]. (No7), encoded by NT5M.
- IMP [cytosol] + PPi [cytosol] + 0.0073099 prot_P00492 [extracellular] → hypoxanthine [cytosol] + PRPP [cytosol]. (No1), encoded by HPRT1.
- H2O [cytosol] + IMP [cytosol] + 3.23e-05 prot_P31939 [extracellular] → FAICAR [cytosol]. (reversible) (No1), encoded by ATIC.
- FAICAR [cytosol] + THF [cytosol] + 3.23e-05 prot_P31939 [extracellular] → 10-formyl-THF [cytosol] + AICAR [cytosol]. (reversible) (No1), encoded by ATIC.
- 3.11e-06 prot_P30566 [extracellular] + pmet_HMR_4812_REV [cytosol] → AICAR [cytosol] + fumarate [cytosol]. (reversible) (No2), encoded by ADSL.
- 9.5785e-05 prot_P30566 [extracellular] + pmet_HMR_4812 [cytosol] → SAICAR [cytosol]. (No2), encoded by ADSL.
- 0.00015964 prot_P30566 [extracellular] + pmet_HMR_4412_REV [cytosol] → AMP [cytosol] + fumarate [cytosol]. (reversible) (No2), encoded by ADSL.
- pmet_HMR_4042 [cytosol] + 5.0505e-05 prot_Q8N142 [extracellular] → adenylosuccinate [cytosol] + GDP [cytosol] + 2 H+ [cytosol] + Pi [cytosol]. (No2), encoded by ADSS1.
- ATP [cytosol] + GMP [cytosol] + 1.8519e-07 prot_Q16774 [extracellular] → ADP [cytosol] + GDP [cytosol]. (reversible) (No1), encoded by GUK1.
- H2O + xanthosine-5-phosphate → pmet_HMR_4705 in the cytosol. (arm), encoded by NT5C2 or NT5C3A or NT5C or NT5E or NT5C3B or RBAK or NT5M.
- 9.6117e-07 prot_P49902 [extracellular] + pmet_HMR_4705 [cytosol] → Pi [cytosol] + xanthosine [cytosol]. (No1), encoded by NT5C2.
- 9.6117e-07 prot_Q9H0P0 [extracellular] + pmet_HMR_4705 [cytosol] → Pi [cytosol] + xanthosine [cytosol]. (No2), encoded by NT5C3A.
- 2.8607e-07 prot_Q8TCD5 [extracellular] + pmet_HMR_4705 [cytosol] → Pi [cytosol] + xanthosine [cytosol]. (No3), encoded by NT5C.
- 9.6117e-07 prot_P21589 [extracellular] + pmet_HMR_4705 [cytosol] → Pi [cytosol] + xanthosine [cytosol]. (No4), encoded by NT5E.
- 9.6117e-07 prot_Q969T7 [extracellular] + pmet_HMR_4705 [cytosol] → Pi [cytosol] + xanthosine [cytosol]. (No5), encoded by NT5C3B.
- 2.8607e-07 prot_Q9NYW8 [extracellular] + pmet_HMR_4705 [cytosol] → Pi [cytosol] + xanthosine [cytosol]. (No6), encoded by RBAK.
- 2.8607e-07 prot_Q9NPB1 [extracellular] + pmet_HMR_4705 [cytosol] → Pi [cytosol] + xanthosine [cytosol]. (No7), encoded by NT5M.
- 9.6117e-07 prot_Q9H0P0 [extracellular] + pmet_HMR_4449 [cytosol] → guanosine [cytosol] + Pi [cytosol]. (No2), encoded by NT5C3A.
- 2.8607e-07 prot_Q8TCD5 [extracellular] + pmet_HMR_4449 [cytosol] → guanosine [cytosol] + Pi [cytosol]. (No3), encoded by NT5C.
- 9.6117e-07 prot_P21589 [extracellular] + pmet_HMR_4449 [cytosol] → guanosine [cytosol] + Pi [cytosol]. (No4), encoded by NT5E.
- 9.6117e-07 prot_Q969T7 [extracellular] + pmet_HMR_4449 [cytosol] → guanosine [cytosol] + Pi [cytosol]. (No5), encoded by NT5C3B.
- 2.8607e-07 prot_Q9NYW8 [extracellular] + pmet_HMR_4449 [cytosol] → guanosine [cytosol] + Pi [cytosol]. (No6), encoded by RBAK.
- 2.8607e-07 prot_Q9NPB1 [extracellular] + pmet_HMR_4449 [cytosol] → guanosine [cytosol] + Pi [cytosol]. (No7), encoded by NT5M.
- pmet_HMR_4040 [cytosol] + 0.00023148 prot_P12268 [extracellular] → H+ [cytosol] + NADH [cytosol] + xanthosine-5-phosphate [cytosol]. (No2), encoded by IMPDH2.
- pmet_HMR_4419 [cytosol] + 0.00028011 prot_P36959 [extracellular] → IMP [cytosol] + NADP+ [cytosol] + NH3 [cytosol]. (No2), encoded by GMPR.
- 2.5253e-06 prot_P00491 [extracellular] + pmet_HMR_4603_REV [cytosol] → 2-deoxy-D-ribose-1-phosphate [cytosol] + guanine [cytosol]. (reversible) (No2), encoded by PNP.
- 9.6117e-07 prot_Q9H0P0 [extracellular] + pmet_HMR_4602 [cytosol] → deoxyguanosine [cytosol] + Pi [cytosol]. (No2), encoded by NT5C3A.
- 2.8607e-07 prot_Q8TCD5 [extracellular] + pmet_HMR_4602 [cytosol] → deoxyguanosine [cytosol] + Pi [cytosol]. (No3), encoded by NT5C.
- 9.6117e-07 prot_P21589 [extracellular] + pmet_HMR_4602 [cytosol] → deoxyguanosine [cytosol] + Pi [cytosol]. (No4), encoded by NT5E.
- 9.6117e-07 prot_Q969T7 [extracellular] + pmet_HMR_4602 [cytosol] → deoxyguanosine [cytosol] + Pi [cytosol]. (No5), encoded by NT5C3B.
- 2.8607e-07 prot_Q9NYW8 [extracellular] + pmet_HMR_4602 [cytosol] → deoxyguanosine [cytosol] + Pi [cytosol]. (No6), encoded by RBAK.
- 2.8607e-07 prot_Q9NPB1 [extracellular] + pmet_HMR_4602 [cytosol] → deoxyguanosine [cytosol] + Pi [cytosol]. (No7), encoded by NT5M.
- ATP [cytosol] + dGMP [cytosol] + 5.4466e-07 prot_Q16774 [extracellular] → ADP [cytosol] + dGDP [cytosol]. (reversible) (No1), encoded by GUK1.
- dGDP + H+ + PEP → pmet_HMR_4573 in the cytosol. (arm), encoded by PKM or PKLR.
- 2.3501e-07 prot_P14618 [extracellular] + pmet_HMR_4573 [cytosol] → dGTP [cytosol] + pyruvate [cytosol]. (No1), encoded by PKM.
- ADP + dGTP → pmet_HMR_4570 in the cytosol. (arm), encoded by NME1-NME2 or NME3 or NME4 or NME5 or NME7 or NME6 or NME1 or NME2.
- 1.9841e-07 prot_Q13232 [extracellular] + pmet_HMR_4570 [cytosol] → ATP [cytosol] + dGDP [cytosol]. (No1), encoded by NME3.
- ADP [cytosol] + dGDP [cytosol] + 2.1368e-06 prot_Q16774 [extracellular] → ATP [cytosol] + dGMP [cytosol]. (No1), encoded by GUK1.
- ATP + dGDP → pmet_HMR_4570_REV in the cytosol. (reversible) (arm), encoded by NME1-NME2 or NME3 or NME4 or NME5 or NME7 or NME6 or NME1 or NME2.
- 1.0522e-06 prot_Q13232 [extracellular] + pmet_HMR_4570_REV [cytosol] → ADP [cytosol] + dGTP [cytosol]. (reversible) (No1), encoded by NME3.
- 1.0522e-06 prot_O00746 [extracellular] + pmet_HMR_4570_REV [cytosol] → ADP [cytosol] + dGTP [cytosol]. (reversible) (No2), encoded by NME4.
- 1.0522e-06 prot_P56597 [extracellular] + pmet_HMR_4570_REV [cytosol] → ADP [cytosol] + dGTP [cytosol]. (reversible) (No3), encoded by NME5.
- 1.0522e-06 prot_Q9Y5B8 [extracellular] + pmet_HMR_4570_REV [cytosol] → ADP [cytosol] + dGTP [cytosol]. (reversible) (No4), encoded by NME7.
- 1.0522e-06 prot_O75414 [extracellular] + pmet_HMR_4570_REV [cytosol] → ADP [cytosol] + dGTP [cytosol]. (reversible) (No5), encoded by NME6.
- 1.0522e-06 prot_P15531 [extracellular] + pmet_HMR_4570_REV [cytosol] → ADP [cytosol] + dGTP [cytosol]. (reversible) (No6), encoded by NME1.
- 1.0522e-06 prot_P22392 [extracellular] + pmet_HMR_4570_REV [cytosol] → ADP [cytosol] + dGTP [cytosol]. (reversible) (No7), encoded by NME2.
- 1.9841e-07 prot_O00746 [extracellular] + pmet_HMR_4570 [cytosol] → ATP [cytosol] + dGDP [cytosol]. (No2), encoded by NME4.
- 1.9841e-07 prot_P56597 [extracellular] + pmet_HMR_4570 [cytosol] → ATP [cytosol] + dGDP [cytosol]. (No3), encoded by NME5.
- 1.9841e-07 prot_Q9Y5B8 [extracellular] + pmet_HMR_4570 [cytosol] → ATP [cytosol] + dGDP [cytosol]. (No4), encoded by NME7.
- 1.9841e-07 prot_O75414 [extracellular] + pmet_HMR_4570 [cytosol] → ATP [cytosol] + dGDP [cytosol]. (No5), encoded by NME6.
- 1.9841e-07 prot_P15531 [extracellular] + pmet_HMR_4570 [cytosol] → ATP [cytosol] + dGDP [cytosol]. (No6), encoded by NME1.
- 1.9841e-07 prot_P22392 [extracellular] + pmet_HMR_4570 [cytosol] → ATP [cytosol] + dGDP [cytosol]. (No7), encoded by NME2.
- 2.3501e-07 prot_P30613 [extracellular] + pmet_HMR_4573 [cytosol] → dGTP [cytosol] + pyruvate [cytosol]. (No2), encoded by PKLR.
- 5.787e-06 prot_P00491 [extracellular] + pmet_HMR_4603 [cytosol] → deoxyguanosine [cytosol] + Pi [cytosol]. (No2), encoded by PNP.
- 0.00031211 prot_P00491 [extracellular] + pmet_HMR_4709_REV [cytosol] → 2-deoxy-D-ribose-1-phosphate [cytosol] + hypoxanthine [cytosol]. (reversible) (No2), encoded by PNP.
- 2.5253e-06 prot_P00491 [extracellular] + pmet_HMR_4709 [cytosol] → deoxyinosine [cytosol] + Pi [cytosol]. (No2), encoded by PNP.
- pmet_HMR_4010 [cytosol] + 9.6117e-07 prot_Q9H0P0 [extracellular] → adenosine [cytosol] + Pi [cytosol]. (No2), encoded by NT5C3A.
- pmet_HMR_4010 [cytosol] + 5.5556e-06 prot_Q8TCD5 [extracellular] → adenosine [cytosol] + Pi [cytosol]. (No3), encoded by NT5C.
- pmet_HMR_4010 [cytosol] + 9.6117e-07 prot_P21589 [extracellular] → adenosine [cytosol] + Pi [cytosol]. (No4), encoded by NT5E.
- pmet_HMR_4010 [cytosol] + 9.6117e-07 prot_Q969T7 [extracellular] → adenosine [cytosol] + Pi [cytosol]. (No5), encoded by NT5C3B.
- pmet_HMR_4010 [cytosol] + 9.6117e-07 prot_Q9NYW8 [extracellular] → adenosine [cytosol] + Pi [cytosol]. (No6), encoded by RBAK.
- pmet_HMR_4010 [cytosol] + 5.5556e-06 prot_Q9NPB1 [extracellular] → adenosine [cytosol] + Pi [cytosol]. (No7), encoded by NT5M.
- AMP + H2O → pmet_HMR_4081 in the extracellular. (arm), encoded by NT5C2 or NT5C3A or NT5C or NT5E or NT5C3B or RBAK or NT5M.
- 9.6117e-07 prot_P49902 + pmet_HMR_4081 → adenosine + Pi in the extracellular. (No1), encoded by NT5C2.
- adenosine + H2O + 1.5432e-06 prot_P00813 → inosine + NH3 in the extracellular. (No1), encoded by ADA.
- 9.6117e-07 prot_Q9H0P0 + pmet_HMR_4081 → adenosine + Pi in the extracellular. (No2), encoded by NT5C3A.
- 5.5556e-06 prot_Q8TCD5 + pmet_HMR_4081 → adenosine + Pi in the extracellular. (No3), encoded by NT5C.
- 9.6117e-07 prot_P21589 + pmet_HMR_4081 → adenosine + Pi in the extracellular. (No4), encoded by NT5E.
- 9.6117e-07 prot_Q969T7 + pmet_HMR_4081 → adenosine + Pi in the extracellular. (No5), encoded by NT5C3B.
- 9.6117e-07 prot_Q9NYW8 + pmet_HMR_4081 → adenosine + Pi in the extracellular. (No6), encoded by RBAK.
- 5.5556e-06 prot_Q9NPB1 + pmet_HMR_4081 → adenosine + Pi in the extracellular. (No7), encoded by NT5M.
- AMP + H2O → pmet_HMR_4082 in the mitochondria. (arm), encoded by NT5C2 or NT5C3A or NT5C or NT5E or NT5C3B or RBAK or NT5M.
- 9.6117e-07 prot_P49902 [extracellular] + pmet_HMR_4082 [mitochondria] → adenosine [mitochondria] + Pi [mitochondria]. (No1), encoded by NT5C2.
- 9.6117e-07 prot_Q9H0P0 [extracellular] + pmet_HMR_4082 [mitochondria] → adenosine [mitochondria] + Pi [mitochondria]. (No2), encoded by NT5C3A.
- 5.5556e-06 prot_Q8TCD5 [extracellular] + pmet_HMR_4082 [mitochondria] → adenosine [mitochondria] + Pi [mitochondria]. (No3), encoded by NT5C.
- 9.6117e-07 prot_P21589 [extracellular] + pmet_HMR_4082 [mitochondria] → adenosine [mitochondria] + Pi [mitochondria]. (No4), encoded by NT5E.
- 9.6117e-07 prot_Q969T7 [extracellular] + pmet_HMR_4082 [mitochondria] → adenosine [mitochondria] + Pi [mitochondria]. (No5), encoded by NT5C3B.
- 9.6117e-07 prot_Q9NYW8 [extracellular] + pmet_HMR_4082 [mitochondria] → adenosine [mitochondria] + Pi [mitochondria]. (No6), encoded by RBAK.
- 5.5556e-06 prot_Q9NPB1 [extracellular] + pmet_HMR_4082 [mitochondria] → adenosine [mitochondria] + Pi [mitochondria]. (No7), encoded by NT5M.
- ADP [cytosol] + GDP [cytosol] + 2.1368e-06 prot_Q16774 [extracellular] → ATP [cytosol] + GMP [cytosol]. (No1), encoded by GUK1.
- GTP → pmet_HMR_4022 in the cytosol. (arm), encoded by ADCY2 or ADCY7 or ADCY3 or NPR2 or ADCY9 or ADCY1 or NPR1 or ADCY6.
- 8.1699e-06 prot_Q08462 [extracellular] + pmet_HMR_4022 [cytosol] → cGMP [cytosol] + PPi [cytosol]. (No1), encoded by ADCY2.
- cGMP + H2O → pmet_HMR_4048 in the cytosol. (arm), encoded by PDE4A or PDE8A or ENSG00000112541 or PDE4D or IL18BP or PDE5A or PDE3B or PDE1C or PDE6D or PDE7B or PDE4B or PDE6G or PDE7A.
- 0.00023343 prot_P27815 [extracellular] + pmet_HMR_4048 [cytosol] → GMP [cytosol] + H+ [cytosol]. (No1), encoded by PDE4A.
- 0.00023343 prot_O60658 [extracellular] + pmet_HMR_4048 [cytosol] → GMP [cytosol] + H+ [cytosol]. (No2), encoded by PDE8A.
- 0.00012626 prot_Q9Y233 [extracellular] + pmet_HMR_4048 [cytosol] → GMP [cytosol] + H+ [cytosol]. (No3), encoded by ENSG00000112541.
- 0.00023343 prot_Q08499 [extracellular] + pmet_HMR_4048 [cytosol] → GMP [cytosol] + H+ [cytosol]. (No4), encoded by PDE4D.
- 0.00012626 prot_O95998 [extracellular] + pmet_HMR_4048 [cytosol] → GMP [cytosol] + H+ [cytosol]. (No5), encoded by IL18BP.
- 0.00012626 prot_O76074 [extracellular] + pmet_HMR_4048 [cytosol] → GMP [cytosol] + H+ [cytosol]. (No6), encoded by PDE5A.
- 4.1646e-07 prot_Q13370 [extracellular] + pmet_HMR_4048 [cytosol] → GMP [cytosol] + H+ [cytosol]. (No7), encoded by PDE3B.
- 4.1646e-07 prot_Q14123 [extracellular] + pmet_HMR_4048 [cytosol] → GMP [cytosol] + H+ [cytosol]. (No8), encoded by PDE1C.
- 0.00012626 prot_O43924 [extracellular] + pmet_HMR_4048 [cytosol] → GMP [cytosol] + H+ [cytosol]. (No9), encoded by PDE6D.
- 0.00023343 prot_Q9NP56 [extracellular] + pmet_HMR_4048 [cytosol] → GMP [cytosol] + H+ [cytosol]. (No10), encoded by PDE7B.
- 0.00023343 prot_Q07343 [extracellular] + pmet_HMR_4048 [cytosol] → GMP [cytosol] + H+ [cytosol]. (No11), encoded by PDE4B.
- 0.00012626 prot_P18545 [extracellular] + pmet_HMR_4048 [cytosol] → GMP [cytosol] + H+ [cytosol]. (No12), encoded by PDE6G.
- 0.00023343 prot_Q13946 [extracellular] + pmet_HMR_4048 [cytosol] → GMP [cytosol] + H+ [cytosol]. (No13), encoded by PDE7A.
- 8.1699e-06 prot_P51828 [extracellular] + pmet_HMR_4022 [cytosol] → cGMP [cytosol] + PPi [cytosol]. (No2), encoded by ADCY7.
- 8.1699e-06 prot_O60266 [extracellular] + pmet_HMR_4022 [cytosol] → cGMP [cytosol] + PPi [cytosol]. (No3), encoded by ADCY3.
- 9.6787e-06 prot_P20594 [extracellular] + pmet_HMR_4022 [cytosol] → cGMP [cytosol] + PPi [cytosol]. (No4), encoded by NPR2.
- 8.1699e-06 prot_O60503 [extracellular] + pmet_HMR_4022 [cytosol] → cGMP [cytosol] + PPi [cytosol]. (No5), encoded by ADCY9.
- 8.1699e-06 prot_Q08828 [extracellular] + pmet_HMR_4022 [cytosol] → cGMP [cytosol] + PPi [cytosol]. (No6), encoded by ADCY1.
- 9.6787e-06 prot_P16066 [extracellular] + pmet_HMR_4022 [cytosol] → cGMP [cytosol] + PPi [cytosol]. (No7), encoded by NPR1.
- 8.1699e-06 prot_O43306 [extracellular] + pmet_HMR_4022 [cytosol] → cGMP [cytosol] + PPi [cytosol]. (No8), encoded by ADCY6.
- AMP [cytosol] + H2O [cytosol] + 3.1611e-08 prot_Q01433 [extracellular] → IMP [cytosol] + NH3 [cytosol]. (No1), encoded by AMPD2.
- AMP [cytosol] + PPi [cytosol] + 0.02924 prot_P07741 [extracellular] → adenine [cytosol] + PRPP [cytosol]. (No1), encoded by APRT.
- AMP + PPi + 0.02924 prot_P07741 → adenine + PRPP in the extracellular. (No1), encoded by APRT.
- adenine + PRPP + 9.9206e-05 prot_P07741 → AMP + PPi in the extracellular. (reversible) (No1), encoded by APRT.
- GDP + H2O → pmet_HMR_4134 in the extracellular. (arm), encoded by ENTPD1 or CANT1 or ENTPD5 or ENTPD4 or ENTPD6.
- 2.6787e-06 prot_P49961 + pmet_HMR_4134 → GMP + H+ + Pi in the extracellular. (No1), encoded by ENTPD1.
- GMP + H2O → pmet_HMR_4450 in the extracellular. (arm), encoded by NT5C2 or NT5C3A or NT5C or NT5E or NT5C3B or RBAK or NT5M.
- 9.6117e-07 prot_P49902 + pmet_HMR_4450 → guanosine + Pi in the extracellular. (No1), encoded by NT5C2.
- 9.6117e-07 prot_Q9H0P0 + pmet_HMR_4450 → guanosine + Pi in the extracellular. (No2), encoded by NT5C3A.
- 2.8607e-07 prot_Q8TCD5 + pmet_HMR_4450 → guanosine + Pi in the extracellular. (No3), encoded by NT5C.
- 9.6117e-07 prot_P21589 + pmet_HMR_4450 → guanosine + Pi in the extracellular. (No4), encoded by NT5E.
- 9.6117e-07 prot_Q969T7 + pmet_HMR_4450 → guanosine + Pi in the extracellular. (No5), encoded by NT5C3B.
- 2.8607e-07 prot_Q9NYW8 + pmet_HMR_4450 → guanosine + Pi in the extracellular. (No6), encoded by RBAK.
- 2.8607e-07 prot_Q9NPB1 + pmet_HMR_4450 → guanosine + Pi in the extracellular. (No7), encoded by NT5M.
- 1.1671e-06 prot_Q8WVQ1 + pmet_HMR_4134 → GMP + H+ + Pi in the extracellular. (No2), encoded by CANT1.
- 7.2527e-08 prot_O75356 + pmet_HMR_4134 → GMP + H+ + Pi in the extracellular. (No3), encoded by ENTPD5.
- 1.1671e-06 prot_Q9Y227 + pmet_HMR_4134 → GMP + H+ + Pi in the extracellular. (No4), encoded by ENTPD4.
- 1.1671e-06 prot_O75354 + pmet_HMR_4134 → GMP + H+ + Pi in the extracellular. (No5), encoded by ENTPD6.
- ADP [mitochondria] + GDP [mitochondria] + 2.1368e-06 prot_Q16774 [extracellular] → ATP [mitochondria] + GMP [mitochondria]. (No1), encoded by GUK1.
- ADP + GMP + H+ → ATP + guanosine in the mitochondria. HMR_4451 (EC 2.7.1.73), no gene assigned.
- ATP [mitochondria] + GMP [mitochondria] + 1.8519e-07 prot_Q16774 [extracellular] → ADP [mitochondria] + GDP [mitochondria]. (reversible) (No1), encoded by GUK1.

Subsystem: Purine metabolism